One subsystem of ecoli_k12_genome (kshitijtandon/fisabio-gapseq-workshop), a genome-scale metabolic model of an organism or community that the file does not name: 10 reactions and 13 genes.

1. (S)-malate:NAD+ oxidoreductase, EC 1.1.1.37
   NAD + L-Malate ⇌ H+ + NADH + Oxaloacetate  (cytosol)
   Genes: NP_417703.1

2. (R)-Methylmalonyl-CoA CoA-carbonylmutase, EC 5.4.99.2
   L-methylmalonyl-CoA ⇌ Succinyl-CoA  (cytosol)
   Genes: NP_417392.1

3. Propanoyl-CoA: succinate CoA-transferase, EC 2.8.3.27
   Succinate + Propionyl-CoA ⇌ Succinyl-CoA + Propionate  (cytosol)
   Genes: NP_417395.1

4. (S)-malate hydro-lyase (fumarate-forming), EC 4.2.1.2
   L-Malate ⇌ H2O + Fumarate  (cytosol)
   Genes: NP_416128.1 or NP_416129.1 or NP_418546.1 or NP_418562.4

5. fumarate reductase, EC 1.3.5.1
   Fumarate + Menaquinol 8 → Succinate + Menaquinone 8  (cytosol)
   Genes: (NP_415251.1 or NP_415252.1 or NP_418578.1) and NP_418575.1 and NP_418576.1

6. fumarate reductase complex (i.e. FRD, involved in anaerobic respiration, repressed in aerobic respiration), EC 1.3.5.1
   Succinate + Ubiquinone-8 → Fumarate + Ubiquinol-8  (cytosol)
   Genes: (NP_415251.1 or NP_415252.1 or NP_417069.1 or NP_418578.1) and NP_418575.1 and NP_418576.1

7. fumarate reductase, EC 1.3.5.1
   Fumarate + 2-Demethylmenaquinol 8 → Succinate + 2-Demethylmenaquinone 8  (cytosol)
   Genes: (NP_415251.1 or NP_415252.1 or NP_418578.1) and NP_418575.1 and NP_418576.1

8. Succinic dehydrogenase, EC 1.3.5.1
   Succinate + Ubiquinone-6 → Fumarate + Ubiquinol-6  (cytosol)
   Genes: (NP_415251.1 or NP_415252.1 or NP_417069.1 or NP_418578.1) and NP_418575.1 and NP_418576.1

9. succinate dehydrogenase (menaquinol 7:0 proton), EC 1.3.5.1
   Fumarate [cytosol] + mql7 [extracellular space] ⇌ Succinate [cytosol] + Menaquinone 7 [extracellular space]
   Genes: (NP_415251.1 or NP_415252.1 or NP_418578.1) and NP_418575.1 and NP_418576.1

10. succinate dehydrogenase (methylmenaquinol 7: 0proton), EC 1.3.5.1
   Fumarate [cytosol] + methymenaquinol 7 [extracellular space] → Succinate [cytosol] + methylmenaquinone 7 [extracellular space]
   Genes: (NP_415251.1 or NP_415252.1 or NP_418578.1) and NP_418575.1 and NP_418576.1

Genes: NP_417703.1, NP_417392.1, NP_416128.1, NP_416129.1, NP_418546.1, NP_418562.4, NP_415251.1, NP_415252.1, NP_418578.1, NP_418575.1, NP_418576.1, NP_417395.1, NP_417069.1

Subsystem: pyruvate fermentation to propanoate I